Glycolysis / Gluconeogenesis - Paraburkholderia phytofirmans OLGA172
KEGG pathway buz00010
Organism: Paraburkholderia phytofirmans OLGA172 (Prokaryotes > Bacteria > Betaproteobacteria > Paraburkholderia)
Derived from the reference map by orthology, which does not show that the pathway is active here.
Class: Metabolism > Carbohydrate metabolism

Glycolysis is the process of converting glucose into pyruvate and generating small amounts of ATP (energy) and NADH (reducing power). It is a central pathway that produces important precursor metabolites: six-carbon compounds of glucose-6P and fructose-6P and three-carbon compounds of glycerone-P, glyceraldehyde-3P, glycerate-3P, phosphoenolpyruvate, and pyruvate. Acetyl-CoA, another important precursor metabolite, is produced by oxidative decarboxylation of pyruvate. When the enzyme genes of this pathway are examined in completely sequenced genomes, the reaction steps of three-carbon compounds from glycerone-P to pyruvate form a conserved core module, which is found in almost all organisms and which sometimes contains operon structures in bacterial genomes. Gluconeogenesis is a synthesis pathway of glucose from noncarbohydrate precursors. It is essentially a reversal of glycolysis with minor variations of alternative paths.

Glycolysis (Embden-Meyerhof pathway), glucose => pyruvate (module M00001, complete in this genome)
1) alpha-D-Glucose => alpha-D-Glucose 6-phosphate. ATP + alpha-D-Glucose <=> ADP + alpha-D-Glucose 6-phosphate (R01786, EC 2.7.1.2). Catalysed by glucokinase: AYM40_03890. Alternatively: Polyphosphate + alpha-D-Glucose <=> Polyphosphate + alpha-D-Glucose 6-phosphate (R02189, EC 2.7.1.63). Catalysed by polyphosphate glucokinase: AYM40_34805.
2) alpha-D-Glucose 6-phosphate <=> D-Fructose 6-phosphate (R13199, EC 5.3.1.9). Catalysed by glucose-6-phosphate isomerase: AYM40_11030.
3) D-Fructose 6-phosphate => D-Fructose 1,6-bisphosphate. ATP + D-Fructose 6-phosphate <=> ADP + D-Fructose 1,6-bisphosphate (R00756, EC 2.7.1.11). Catalysed by 6-phosphofructokinase 2: AYM40_35740.
4) D-Fructose 1,6-bisphosphate <=> Glycerone phosphate + D-Glyceraldehyde 3-phosphate (R01068, EC 4.1.2.13). Catalysed by fructose-bisphosphate aldolase, class I: AYM40_34540; fructose-bisphosphate aldolase, class II: AYM40_17030.
5) Glycerone phosphate <=> D-Glyceraldehyde 3-phosphate. D-Glyceraldehyde 3-phosphate <=> Glycerone phosphate (R01015, EC 5.3.1.1). Catalysed by triosephosphate isomerase (TIM): AYM40_05170.
6) D-Glyceraldehyde 3-phosphate <=> 3-Phospho-D-glyceroyl phosphate. D-Glyceraldehyde 3-phosphate + Orthophosphate + NAD+ <=> 3-Phospho-D-glyceroyl phosphate + NADH + H+ (R01061, EC 1.2.1.12). Catalysed by glyceraldehyde 3-phosphate dehydrogenase (phosphorylating): gapA (AYM40_17665).
7) 3-Phospho-D-glyceroyl phosphate <=> 3-Phospho-D-glycerate. ATP + 3-Phospho-D-glycerate <=> ADP + 3-Phospho-D-glyceroyl phosphate (R01512, EC 2.7.2.3). Catalysed by phosphoglycerate kinase: AYM40_17040.
8) 3-Phospho-D-glycerate <=> 2-Phospho-D-glycerate. 2-Phospho-D-glycerate <=> 3-Phospho-D-glycerate (R01518, EC 5.4.2.11). Catalysed by 2,3-bisphosphoglycerate-dependent phosphoglycerate mutase: gpmA (AYM40_01410); 2,3-bisphosphoglycerate-dependent phosphoglycerate mutase: AYM40_17455.
9) 2-Phospho-D-glycerate <=> Phosphoenolpyruvate. 2-Phospho-D-glycerate <=> Phosphoenolpyruvate + H2O (R00658, EC 4.2.1.11). Catalysed by enolase 1/2/3: eno (AYM40_13270).
10) Phosphoenolpyruvate => Pyruvate. ATP + Pyruvate <=> ADP + Phosphoenolpyruvate (R00200, EC 2.7.1.40). Catalysed by pyruvate kinase: AYM40_17035.

Gluconeogenesis, oxaloacetate => fructose-6P (module M00003, complete in this genome)
1) Oxaloacetate => Phosphoenolpyruvate. GTP + Oxaloacetate <=> GDP + Phosphoenolpyruvate + CO2 (R00431, EC 4.1.1.32). Catalysed by phosphoenolpyruvate carboxykinase (GTP): AYM40_00255. Alternatively: ITP + Oxaloacetate <=> IDP + Phosphoenolpyruvate + CO2 (R00726, EC 4.1.1.32). Catalysed by phosphoenolpyruvate carboxykinase (GTP): AYM40_00255.
2) Phosphoenolpyruvate <=> 2-Phospho-D-glycerate. Reaction R00658 (eno), as in step 9 of module M00001.
3) 2-Phospho-D-glycerate <=> 3-Phospho-D-glycerate. Reaction R01518 (gpmA, AYM40_17455), as in step 8 of module M00001.
4) 3-Phospho-D-glycerate <=> 3-Phospho-D-glyceroyl phosphate. Reaction R01512 (AYM40_17040), as in step 7 of module M00001.
5) 3-Phospho-D-glyceroyl phosphate <=> D-Glyceraldehyde 3-phosphate. Reaction R01061 (gapA), as in step 6 of module M00001.
6) D-Glyceraldehyde 3-phosphate <=> Glycerone phosphate. Reaction R01015 (AYM40_05170), as in step 5 of module M00001.
7) Glycerone phosphate + D-Glyceraldehyde 3-phosphate <=> D-Fructose 1,6-bisphosphate. Reaction R01068 (AYM40_34540, AYM40_17030), as in step 4 of module M00001.
8) D-Fructose 1,6-bisphosphate => D-Fructose 6-phosphate. D-Fructose 1,6-bisphosphate + H2O <=> D-Fructose 6-phosphate + Orthophosphate (R00762, EC 3.1.3.11). Catalysed by fructose-1,6-bisphosphatase I: AYM40_15440.

Pyruvate oxidation, pyruvate => acetyl-CoA (module M00307, complete in this genome)
1) Pyruvate + Thiamin diphosphate => 2-(alpha-Hydroxyethyl)thiamine diphosphate. Pyruvate + Thiamin diphosphate <=> 2-(alpha-Hydroxyethyl)thiamine diphosphate + CO2 (R00014, EC 1.2.4.1). Catalysed by pyruvate dehydrogenase E1 component: aceE (AYM40_13430).
2) 2-(alpha-Hydroxyethyl)thiamine diphosphate + Enzyme N6-(lipoyl)lysine <=> [Dihydrolipoyllysine-residue acetyltransferase] S-acetyldihydrolipoyllysine + Thiamin diphosphate (R03270, EC 1.2.4.1). Catalysed by pyruvate dehydrogenase E1 component: aceE.
3) [Dihydrolipoyllysine-residue acetyltransferase] S-acetyldihydrolipoyllysine <=> Acetyl-CoA + Enzyme N6-(dihydrolipoyl)lysine. Acetyl-CoA + Enzyme N6-(dihydrolipoyl)lysine <=> CoA + [Dihydrolipoyllysine-residue acetyltransferase] S-acetyldihydrolipoyllysine (R02569, EC 2.3.1.12). Catalysed by pyruvate dehydrogenase E2 component (dihydrolipoyllysine-residue acetyltransferase): AYM40_13425.
- Alternative to steps 1-3: Pyruvate => Acetyl-CoA. Pyruvate + CoA + NAD+ <=> Acetyl-CoA + CO2 + NADH + H+ (R00209, EC 1.2.1.104). Catalysed by pyruvate dehydrogenase E1 component: aceE; dihydrolipoyl dehydrogenase: AYM40_13420, AYM40_08090, AYM40_30480; pyruvate dehydrogenase E2 component (dihydrolipoyllysine-residue acetyltransferase): AYM40_13425.
4) Enzyme N6-(dihydrolipoyl)lysine <=> Enzyme N6-(lipoyl)lysine. Enzyme N6-(dihydrolipoyl)lysine + NAD+ <=> Enzyme N6-(lipoyl)lysine + NADH + H+ (R07618, EC 1.8.1.4). Catalysed by dihydrolipoyl dehydrogenase: AYM40_13420, AYM40_08090, AYM40_30480.

Further reactions
- alpha-D-Glucose <=> beta-D-Glucose (R01602, EC 5.1.3.3). Catalysed by aldose 1-epimerase: AYM40_17730.
- beta-D-Glucose => beta-D-Glucose 6-phosphate. ATP + beta-D-Glucose <=> ADP + beta-D-Glucose 6-phosphate (R01600, EC 2.7.1.2). Catalysed by glucokinase: AYM40_03890.
- beta-D-Glucose => beta-D-Glucose 6-phosphate. Polyphosphate + beta-D-Glucose <=> Polyphosphate + beta-D-Glucose 6-phosphate (R02187, EC 2.7.1.63). Catalysed by polyphosphate glucokinase: AYM40_34805.
- alpha-D-Glucose 6-phosphate <=> beta-D-Glucose 6-phosphate (R02739, EC 5.3.1.9). Catalysed by glucose-6-phosphate isomerase: AYM40_11030.
- alpha-D-Glucose 6-phosphate <=> beta-D-Fructose 6-phosphate (R02740, EC 5.3.1.9). Catalysed by glucose-6-phosphate isomerase: AYM40_11030.
- Pyruvate <=> Phosphoenolpyruvate. ATP + Pyruvate + H2O <=> AMP + Phosphoenolpyruvate + Orthophosphate (R00199, EC 2.7.9.2). Catalysed by pyruvate, water dikinase: AYM40_12635, AYM40_35745.
- Acetate => Acetyl-CoA. ATP + Acetate + CoA <=> AMP + Diphosphate + Acetyl-CoA (R00235, EC 6.2.1.1). Catalysed by acetyl-CoA synthetase: AYM40_36710, AYM40_27855, AYM40_28435, AYM40_32775, AYM40_05675, AYM40_10310.
- Acetaldehyde <=> Acetate. Acetaldehyde + NAD+ + H2O <=> Acetate + NADH + H+ (R00710, EC 1.2.1.3). Catalysed by aldehyde dehydrogenase (NAD+): AYM40_04090, AYM40_06095, AYM40_32075, AYM40_33370, AYM40_29080.
- Acetaldehyde <=> Acetate. Acetaldehyde + NADP+ + H2O <=> Acetate + NADPH + H+ (R00711, EC 1.2.1.-). Catalysed by aldehyde dehydrogenase: AYM40_00175.
- (S)-Lactate <=> Pyruvate. (S)-Lactate + NAD+ <=> Pyruvate + NADH + H+ (R00703, EC 1.1.1.27). Catalysed by L-lactate dehydrogenase: AYM40_29305.
- Ethanol <=> Acetaldehyde. Ethanol + NADP+ <=> Acetaldehyde + NADPH + H+ (R00746, EC 1.1.1.2). Catalysed by alcohol dehydrogenase (NADP+): AYM40_24645.
- Ethanol <=> Acetaldehyde. Ethanol + NAD+ <=> Acetaldehyde + NADH + H+ (R00754, EC 1.1.1.1). Catalysed by S-(hydroxymethyl)glutathione dehydrogenase / alcohol dehydrogenase: AYM40_16925; alcohol dehydrogenase, propanol-preferring: AYM40_36385.
- D-Glucose 1-phosphate <=> alpha-D-Glucose 6-phosphate (R00959, EC 5.4.2.2). Catalysed by phosphoglucomutase: AYM40_28455; phosphomannomutase / phosphoglucomutase: AYM40_03500.
- Ethanol => Acetaldehyde. Ethanol + Ubiquinone <=> Acetaldehyde + Ubiquinol (R09479, EC 1.1.5.5). Catalysed by alcohol dehydrogenase (quinone), cytochrome c subunit: AYM40_24795, AYM40_29335.

Modules complete in this genome
- Glycolysis, core module involving three-carbon compounds (M00002)
- Gluconeogenesis, oxaloacetate => fructose-6P (M00003)
- Glycolysis (Embden-Meyerhof pathway), glucose => pyruvate (M00001)
- Pyruvate oxidation, pyruvate => acetyl-CoA (M00307)
